One subsystem of Path2Models BMID000000141138, a genome-scale metabolic model of Haloquadratum walsbyi (strain DSM 16790 / HBSQ001): 2 reactions and 6 genes.
The model assigns no subsystems; reactions are grouped by the KEGG pathway of their KEGG reaction, so a group may be only a fragment of its pathway. Arrows are two-way because the pipeline did not curate directions.

- CoA + 3-oxo-3-phenylpropionyl-CoA ⇌ acetyl-CoA(4-) + benzoyl-CoA in the intracellular. R05506 (EC 2.3.1.-, 2.3.1.16), encoded by HQ_RS03030 [HQ1590A] or HQ_RS05065 [HQ1985A] or HQ_RS06720 [HQ2307A] or HQ_RS08145 [HQ2595A].
- H(+) + NADH(2-) + ethylbenzene + dioxygen ⇌ cis-1,2-dihydro-3-ethylcatechol + NAD(+) in the intracellular. R05440 (EC 1.14.12.-), encoded by HQ_RS00640 [HQ1120A] or HQ_RS11875 [HQ3319A].

Genes: HQ_RS03030, HQ_RS05065, HQ_RS06720, HQ_RS08145, HQ_RS00640, HQ_RS11875

Subsystem: Ethylbenzene degradation